Tyrosine, Tryptophan, and Phenylalanine Metabolism in an organism or community that the file does not name
Subsystem of Megasphaera genomosp type 2 (ModelSEED/AGORA2_models), a genome-scale metabolic model of an organism or community that the file does not name. It holds 9 reactions and 10 genes.
The model file names no subsystems; reactions are grouped by the subsystem or pathway that their identifiers have in BiGG, VMH, KEGG or MetaCyc, so a group may be only a fragment of its pathway.

reaction | equation | compartment | EC | gene rule | PMID
3-deoxy-D-arabino-heptulosonate 7-phosphate synthetase | D-Erythrose 4-phosphate + H2O + Phosphoenolpyruvate => 2-Dehydro-3-deoxy-D-arabino-heptonate 7-phosphate + phosphate | cytoplasm | 4.1.2.15 | CAL30_RS03140 | -
3-dehydroquinate synthase | 2-Dehydro-3-deoxy-D-arabino-heptonate 7-phosphate => 3-Dehydroquinate + phosphate | cytoplasm | 4.2.3.4 | CAL30_RS03135 | -
3-dehydroquinate dehydratase, irreversible | 3-Dehydroquinate => 3-Dehydroshikimate + H2O | cytoplasm | 4.2.1.10 | CAL30_RS02920 | -
shikimate dehydrogenase | 3-Dehydroshikimate + H+ + NADPH <=> NADP+ + Shikimate | cytoplasm | 1.1.1.25 | CAL30_RS03120 | -
shikimate kinase | ATP + Shikimate => ADP + H+ + Shikimate 5-phosphate | cytoplasm | 2.7.1.71 | - | -
3-phosphoshikimate 1-carboxyvinyltransferase | Phosphoenolpyruvate + Shikimate 5-phosphate <=> 5-O-(1-Carboxyvinyl)-3-phosphoshikimate + phosphate | cytoplasm | 2.5.1.19 | CAL30_RS03130 | -
chorismate synthase | 5-O-(1-Carboxyvinyl)-3-phosphoshikimate => chorismate + phosphate | cytoplasm | 4.2.3.5 | CAL30_RS03125 | -
Phenylalanine Transaminase | 2-Oxoglutarate + L-phenylalanine <=> L-glutamate + keto-phenylpyruvate | cytoplasm | 2.6.1.1, 2.6.1.42, 2.6.1.5, 2.6.1.57, 2.6.1.58, 2.6.1.9 | CAL30_RS03400 or CAL30_RS04860 or CAL30_RS02430 or CAL30_RS04545 | -
Tyrosine Transaminase | 2-Oxoglutarate + L-tyrosine <=> 3-(4-hydroxyphenyl)pyruvate + L-glutamate | cytoplasm | 2.6.1.1, 2.6.1.5, 2.6.1.57, 2.6.1.9 | CAL30_RS03400 or CAL30_RS04860 or CAL30_RS02430 or CAL30_RS02430 or CAL30_RS03400 or CAL30_RS04860 or CAL30_RS03400 or CAL30_RS04860 or CAL30_RS02430 or CAL30_RS04545 | -

Genes: CAL30_RS03125, CAL30_RS03140, CAL30_RS03135, CAL30_RS02920, CAL30_RS03400, CAL30_RS04860, CAL30_RS02430, CAL30_RS04545, CAL30_RS03130, CAL30_RS03120